E. coli iJR904 (bioasp/meneco-pp), a genome-scale metabolic model of an organism or community that the file does not name: subsystems with one or two reactions
The model file names no subsystems; reactions are grouped by the subsystem or pathway that their identifiers have in BiGG, VMH, KEGG or MetaCyc, so a group may be only a fragment of its pathway.

- acon-T <=> acon-C in the cytosol. Aconitate isomerase (spontaneous) (EC 5.3.3.7), no gene assigned.
- acon-T + S-Adenosyl-L-methionine => E-3-carboxy-2-pentenedioate 6-methyl ester + S-Adenosyl-L-homocysteine in the cytosol. Trans-aconitate methyltransferase (EC 2.1.1.144), no gene assigned.
Subsystem: Alternate Carbon

- ATP C10H12N5O13P3 + H2O => ADP C10H12N5O10P2 + H+ + Phosphate in the cytosol. ATP maintenance requirement (EC 3.6.1.15, 3.6.1.3, 3.6.1.5), no gene assigned.
- ATP C10H12N5O13P3 + H2O => ADP C10H12N5O10P2 + H+ + Phosphate in the cytosol. Nucleoside-triphosphatase (ATP) (EC 3.6.1.15, 3.6.1.3, 3.6.1.5), no gene assigned.
Subsystem: Biomass and maintenance functions

- Betaine aldehyde + H2O + Nicotinamide adenine dinucleotide => 2 H+ + Glycine betaine + Nicotinamide adenine dinucleotide - reduced in the cytosol. Betaine-aldehyde dehydrogenase (EC 1.2.1.8), no gene assigned.
Subsystem: Glycine, serine and threonine metabolism

- Betaine aldehyde + H2O + Nicotinamide adenine dinucleotide phosphate => 2 H+ + Nicotinamide adenine dinucleotide phosphate - reduced + Glycine betaine in the cytosol. Betaine-aldehyde dehydrogenase (EC 1.2.1.8), no gene assigned.
Subsystem: Alternate Carbon and Nitrogen source, Amines and Polyamines Metabolism

- 2 Hydrogen peroxide => 2 H2O + O2 in the cytosol. Catalase (EC 1.11.1.21, 1.11.1.6), no gene assigned.
Subsystem: ROS Detoxification

- Hydrogen cyanide + Thiosulfate => Sulfite + Thiocyanate + H+ in the cytosol. Cyanide sulfurtransferase (EC 2.8.1.1), no gene assigned.
Subsystem: Sulfite metabolism

- CO2 + H2O <=> H+ + Bicarbonate in the cytosol. HCO3 equilibration reaction (EC 4.2.1.1), no gene assigned.
Subsystem: Butanoate metabolism

- Hexadecenoyl-CoA (n-C16:1CoA) => Trans-Hexadec-2-enoyl-CoA in the cytosol. HDCOAI, no gene assigned.
Subsystem: Fatty acid oxidation

- Chorismate => Isochorismate in the cytosol. ICHORSi, no gene assigned.
Subsystem: Ubiquinone and other terpenoid-quinone biosynthesis

- Cis-2-Methylaconitate + H2O => Methylisocitrate in the cytosol. MICITD, no gene assigned.
Subsystem: Propanoate metabolism

- ATP C10H12N5O13P3 + Diphosphate <=> ADP C10H12N5O10P2 + Inorganic triphosphate in the cytosol. PPK2r, no gene assigned.
- ATP C10H12N5O13P3 + Phosphate <=> ADP C10H12N5O10P2 + Diphosphate in the cytosol. PPKr, no gene assigned.
Subsystem: Respiration

- ATP C10H12N5O13P3 + H2O + Selenide => Selenophosphate + Phosphate + AMP C10H12N5O7P in the cytosol. Selenophosphate synthase (EC 2.7.9.3), no gene assigned.
Subsystem: Selenoamino acid metabolism

- 5 H+ + 3 Nicotinamide adenine dinucleotide phosphate - reduced + Sulfite => Hydrogen sulfide + 3 Nicotinamide adenine dinucleotide phosphate + 3 H2O in the cytosol. SULRi, no gene assigned.
Subsystem: Sulfur metabolism

- Hydrogen peroxide + Reduced thioredoxin => 2 H2O + Oxidized thioredoxin in the cytosol. Hydrogen peroxide reductase (thioredoxin) (EC 1.11.1.15, 1.11.1.16), no gene assigned.
Subsystem: Cofactor and Prosthetic Group Metabolism

- athr-L => Acetaldehyde + Glycine in the cytosol. THRA2i, no gene assigned.
- thr-L => Acetaldehyde + Glycine in the cytosol. THRAi, no gene assigned.
Subsystem: Glycine, serine, alanine, and threonine metabolism

- 2 H2O + O2 + Urate C5H4N4O3 => CO2 + Hydrogen peroxide + Allantoin in the cytosol. Uricase (EC 1.7.3.3), no gene assigned.
Subsystem: Nucleotides and nucleic acids